Organism: Bos taurus
Category: Metabolite Pathway / Metabolic
Propagated by homology from SMP0025366

Summary:
A triglyceride (TG, triacylglycerol, TAG, or triacylglyceride) is an ester derived from glycerol and three fatty acids. Triglycerides are the main constituents of body fat in humans and other animals, as well as vegetable fat. They are also present in the blood to enable the bidirectional transference of adipose fat and blood glucose from the liver, and are a major component of human skin oils. (Wikipedia) De novo biosynthesis of triglycerides is also known as the phosphatidic acid pathway, and it is mainly associated with the liver and adipose tissue. All membrane-localized enzymes are coloured dark green in the image. First, dihydroxyacetone phosphate (or glycerone phosphate) from glycolysis is used by the cytosolic enzyme glycerol-3-phosphate dehydrogenase [NAD(+)] to synthesize sn-glycerol 3-phosphate. Second, the mitochondrial outer membrane enzyme glycerol-3-phosphate acyltransferase esterifies an acyl-group to the sn-1 position of sn-glycerol 3-phosphate to form 1-acyl-sn-glycerol 3-phosphate (lysophosphatidic acid or LPA). The next three steps are localized to the endoplasmic reticulum membrane. The enzyme 1-acyl-sn-glycerol-3-phosphate acyltransferase converts LPA into phosphatidic acid (1,2-diacyl-sn-glycerol 3-phosphate) by esterifying an acyl-group to the sn-2 position of the glycerol backbone. Next, magnesium-dependent phosphatidate phosphatase catalyzes the conversion of phosphatidic acid into diacylglycerol. Last, the enzyme diacylglycerol O-acyltransferase synthesizes triacylglycerol from diacylglycerol and a fatty acyl-CoA.

Reactions among these elements:
1. Dihydroxyacetone phosphate + NADH => Glycerol 3-phosphate + NAD; catalyst: Glycerol-3-phosphate dehydrogenase [NAD(+)], cytoplasmic (GPD1)
2. Adrenoyl-CoA + Glycerol 3-phosphate => Coenzyme A + LysoPA(22:4(7Z,10Z,13Z,16Z)/0:0); catalyst: Glycerol-3-phosphate acyltransferase (GNPAT)
3. LysoPA(22:4(7Z,10Z,13Z,16Z)/0:0) + Docosadienoyl-CoA => Coenzyme A + PA(22:4(7Z,10Z,13Z,16Z)/22:2(13Z,16Z)); catalyst: 1-Acyl-sn-glycerol-3-phosphate acyltransferase
4. PA(22:4(7Z,10Z,13Z,16Z)/22:2(13Z,16Z)) + Water => DG(22:4(7Z,10Z,13Z,16Z)/22:2(13Z,16Z)/0:0) + Phosphate; catalyst: Phosphatidate phosphatase
5. DG(22:4(7Z,10Z,13Z,16Z)/22:2(13Z,16Z)/0:0) + Stearidonoyl-CoA => TG(22:4(7Z,10Z,13Z,16Z)/22:2(13Z,16Z)/18:4(6Z,9Z,12Z,15Z)) + Coenzyme A; catalyst: Diacylglycerol O-acyltransferase

Proteins:
Glycerol-3-phosphate dehydrogenase [NAD(+)], cytoplasmic (GPD1, Q5EA88)

Metabolites:
Adrenoyl-CoA; Coenzyme A; DG(22:4(7Z,10Z,13Z,16Z)/22:2(13Z,16Z)/0:0); Dihydroxyacetone phosphate; Docosadienoyl-CoA; Glycerol 3-phosphate; Hydrogen Ion; LysoPA(22:4(7Z,10Z,13Z,16Z)/0:0); NAD; NADH; PA(22:4(7Z,10Z,13Z,16Z)/22:2(13Z,16Z)); Phosphate; Stearidonoyl-CoA; TG(22:4(7Z,10Z,13Z,16Z)/22:2(13Z,16Z)/18:4(6Z,9Z,12Z,15Z)); Water

References:
PMID 16305752, PMID 16276094, PMID 11860120, PMID 19393038, PMID 11827942, PMID 12077321

Pathway: De Novo Triacylglycerol Biosynthesis TG(22:4(7Z,10Z,13Z,16Z)/22:2(13Z,16Z)/18:4(6Z,9Z,12Z,15Z)) (SMP0157605)